Arginine and proline metabolism in Carnobacterium maltaromaticum
Subsystem of Carnobacterium_maltaromaticum_A41_bc85__testmultiplegenomes.RAST.fbamodel (TheMEMOLab/SalmonMicrobialGenomeAtlas_SMGA), a genome-scale metabolic model of Carnobacterium maltaromaticum. It holds 15 reactions and 41 genes.
The model file names no subsystems; reactions are grouped by the subsystem or pathway that their identifiers have in BiGG, VMH, KEGG or MetaCyc, so a group may be only a fragment of its pathway.

reaction | equation | compartment | EC | gene rule | PMID
rxn02090_c0: Creatinine iminohydrolase | H2O + H+ + Creatinine ⇌ NH3 + N-Methylhydantoin | cytosol_0 | 3.5.4.1, 3.5.4.21 | Carnobacterium_maltaromaticum_A41_bc85__testmultiplegenomes.RAST.CDS.572 or Carnobacterium_maltaromaticum_A41_bc85__testmultiplegenomes.RAST.CDS.2238 or Carnobacterium_maltaromaticum_A41_bc85__testmultiplegenomes.RAST.CDS.1703 | -
rxn00395_c0: L-Arginine iminohydrolase | H2O + L-Arginine → NH3 + Citrulline | cytosol_0 | 3.5.3.6 | Carnobacterium_maltaromaticum_A41_bc85__testmultiplegenomes.RAST.CDS.332 | -
rxn15972_c0: N-acetyl-L-citrulline amidohydrolase | H2O + N-Acetyl-L-citrulline ⇌ Acetate + Citrulline | cytosol_0 | 3.5.1.16 | Carnobacterium_maltaromaticum_A41_bc85__testmultiplegenomes.RAST.CDS.3272 or Carnobacterium_maltaromaticum_A41_bc85__testmultiplegenomes.RAST.CDS.3274 or Carnobacterium_maltaromaticum_A41_bc85__testmultiplegenomes.RAST.CDS.1290 or Carnobacterium_maltaromaticum_A41_bc85__testmultiplegenomes.RAST.CDS.1291 or Carnobacterium_maltaromaticum_A41_bc85__testmultiplegenomes.RAST.CDS.568 or Carnobacterium_maltaromaticum_A41_bc85__testmultiplegenomes.RAST.CDS.3273 | -
rxn00469_c0: N2-Acetyl-L-ornithine amidohydrolase | H2O + N-Acetylornithine ⇌ Acetate + Ornithine | cytosol_0 | 3.5.1.14, 3.5.1.16 | Carnobacterium_maltaromaticum_A41_bc85__testmultiplegenomes.RAST.CDS.3272 or Carnobacterium_maltaromaticum_A41_bc85__testmultiplegenomes.RAST.CDS.3274 or Carnobacterium_maltaromaticum_A41_bc85__testmultiplegenomes.RAST.CDS.1290 or Carnobacterium_maltaromaticum_A41_bc85__testmultiplegenomes.RAST.CDS.3273 or Carnobacterium_maltaromaticum_A41_bc85__testmultiplegenomes.RAST.CDS.1291 or Carnobacterium_maltaromaticum_A41_bc85__testmultiplegenomes.RAST.CDS.568 | -
rxn01636_c0: N2-Acetyl-L-ornithine:L-glutamate N-acetyltransferase | L-Glutamate + N-Acetylornithine ⇌ Ornithine + N-Acetyl-L-glutamate | cytosol_0 | 2.3.1.35 | Carnobacterium_maltaromaticum_A41_bc85__testmultiplegenomes.RAST.CDS.1841 or Carnobacterium_maltaromaticum_A41_bc85__testmultiplegenomes.RAST.CDS.1842 | -
rxn01019_c0: Carbamoyl-phosphate:L-ornithine carbamoyltransferase | Ornithine + Carbamoylphosphate → Phosphate + H+ + Citrulline | cytosol_0 | 2.1.3.3 | Carnobacterium_maltaromaticum_A41_bc85__testmultiplegenomes.RAST.CDS.1847 or Carnobacterium_maltaromaticum_A41_bc85__testmultiplegenomes.RAST.CDS.333 | -
rxn01917_c0: ATP:N-acetyl-L-glutamate 5-phosphotransferase | ATP + N-Acetyl-L-glutamate ⇌ ADP + n-acetylglutamyl-phosphate | cytosol_0 | 2.7.2.8 | Carnobacterium_maltaromaticum_A41_bc85__testmultiplegenomes.RAST.CDS.1844 or Carnobacterium_maltaromaticum_A41_bc85__testmultiplegenomes.RAST.CDS.1843 | -
rxn02465_c0: N acetyl L glutamate 5 semialdehyde NADP plus 5 oxidoreductase phosphrylating | NADPH + H+ + n-acetylglutamyl-phosphate → NADP + Phosphate + 2-Acetamido-5-oxopentanoate | cytosol_0 | 1.2.1.38 | Carnobacterium_maltaromaticum_A41_bc85__testmultiplegenomes.RAST.CDS.1840 | -
rxn01637_c0: N2-Acetyl-L-ornithine:2-oxoglutarate aminotransferase | 2-Oxoglutarate + N-Acetylornithine ⇌ L-Glutamate + 2-Acetamido-5-oxopentanoate | cytosol_0 | 2.6.1.11 | Carnobacterium_maltaromaticum_A41_bc85__testmultiplegenomes.RAST.CDS.1846 or Carnobacterium_maltaromaticum_A41_bc85__testmultiplegenomes.RAST.CDS.1845 | -
rxn00179_c0: ATP:L-glutamate 5-phosphotransferase | ATP + L-Glutamate → ADP + L-Glutamyl 5-phosphate | cytosol_0 | 2.7.2.11 | Carnobacterium_maltaromaticum_A41_bc85__testmultiplegenomes.RAST.CDS.3409 | -
rxn02373_c0: L glutamate 5 semialdehyde NADP plus 5 oxidoreductase phosphorylating | NADPH + H+ + L-Glutamyl 5-phosphate → NADP + Phosphate + L-Glutamate5-semialdehyde | cytosol_0 | 1.2.1.41 | Carnobacterium_maltaromaticum_A41_bc85__testmultiplegenomes.RAST.CDS.3411 or Carnobacterium_maltaromaticum_A41_bc85__testmultiplegenomes.RAST.CDS.3410 | -
rxn02374_c0: L-glutamate 5-semialdehyde dehydratase (spontaneous) | L-Glutamate5-semialdehyde → H2O + H+ + 1-Pyrroline-5-carboxylate | cytosol_0 | - | unknown gene | -
rxn00931_c0: L-Proline:NADP+ 5-oxidoreductase | NADP + L-Proline ⇌ NADPH + 2 H+ + 1-Pyrroline-5-carboxylate | cytosol_0 | 1.5.1.2 | Carnobacterium_maltaromaticum_A41_bc85__testmultiplegenomes.RAST.CDS.1656 or Carnobacterium_maltaromaticum_A41_bc85__testmultiplegenomes.RAST.CDS.3909 or Carnobacterium_maltaromaticum_A41_bc85__testmultiplegenomes.RAST.CDS.3910 | -
rxn00929_c0: L-Proline:NAD+ 5-oxidoreductase | NAD + L-Proline ⇌ NADH + 2 H+ + 1-Pyrroline-5-carboxylate | cytosol_0 | 1.5.1.2 | Carnobacterium_maltaromaticum_A41_bc85__testmultiplegenomes.RAST.CDS.1656 or Carnobacterium_maltaromaticum_A41_bc85__testmultiplegenomes.RAST.CDS.3909 or Carnobacterium_maltaromaticum_A41_bc85__testmultiplegenomes.RAST.CDS.3910 | -
rxn00192_c0: Acetyl-CoA:L-glutamate N-acetyltransferase | Acetyl-CoA + L-Glutamate → CoA + H+ + N-Acetyl-L-glutamate | cytosol_0 | 2.3.1.1 | (Carnobacterium_maltaromaticum_A41_bc85__testmultiplegenomes.RAST.CDS.1841 or Carnobacterium_maltaromaticum_A41_bc85__testmultiplegenomes.RAST.CDS.1842) or (Carnobacterium_maltaromaticum_A41_bc85__testmultiplegenomes.RAST.CDS.3349 or Carnobacterium_maltaromaticum_A41_bc85__testmultiplegenomes.RAST.CDS.72 or Carnobacterium_maltaromaticum_A41_bc85__testmultiplegenomes.RAST.CDS.1875 or Carnobacterium_maltaromaticum_A41_bc85__testmultiplegenomes.RAST.CDS.1688 or Carnobacterium_maltaromaticum_A41_bc85__testmultiplegenomes.RAST.CDS.3307 or Carnobacterium_maltaromaticum_A41_bc85__testmultiplegenomes.RAST.CDS.693 or Carnobacterium_maltaromaticum_A41_bc85__testmultiplegenomes.RAST.CDS.1482 or Carnobacterium_maltaromaticum_A41_bc85__testmultiplegenomes.RAST.CDS.2536 or Carnobacterium_maltaromaticum_A41_bc85__testmultiplegenomes.RAST.CDS.4265 or Carnobacterium_maltaromaticum_A41_bc85__testmultiplegenomes.RAST.CDS.1194 or Carnobacterium_maltaromaticum_A41_bc85__testmultiplegenomes.RAST.CDS.860 or Carnobacterium_maltaromaticum_A41_bc85__testmultiplegenomes.RAST.CDS.692 or Carnobacterium_maltaromaticum_A41_bc85__testmultiplegenomes.RAST.CDS.1242 or Carnobacterium_maltaromaticum_A41_bc85__testmultiplegenomes.RAST.CDS.1835 or Carnobacterium_maltaromaticum_A41_bc85__testmultiplegenomes.RAST.CDS.372 or Carnobacterium_maltaromaticum_A41_bc85__testmultiplegenomes.RAST.CDS.861) | -

Genes: Carnobacterium_maltaromaticum_A41_bc85__testmultiplegenomes.RAST.CDS.3409, Carnobacterium_maltaromaticum_A41_bc85__testmultiplegenomes.RAST.CDS.1841, Carnobacterium_maltaromaticum_A41_bc85__testmultiplegenomes.RAST.CDS.1842, Carnobacterium_maltaromaticum_A41_bc85__testmultiplegenomes.RAST.CDS.3349, Carnobacterium_maltaromaticum_A41_bc85__testmultiplegenomes.RAST.CDS.72, Carnobacterium_maltaromaticum_A41_bc85__testmultiplegenomes.RAST.CDS.1875, Carnobacterium_maltaromaticum_A41_bc85__testmultiplegenomes.RAST.CDS.1688, Carnobacterium_maltaromaticum_A41_bc85__testmultiplegenomes.RAST.CDS.3307, Carnobacterium_maltaromaticum_A41_bc85__testmultiplegenomes.RAST.CDS.693, Carnobacterium_maltaromaticum_A41_bc85__testmultiplegenomes.RAST.CDS.1482, Carnobacterium_maltaromaticum_A41_bc85__testmultiplegenomes.RAST.CDS.2536, Carnobacterium_maltaromaticum_A41_bc85__testmultiplegenomes.RAST.CDS.4265, Carnobacterium_maltaromaticum_A41_bc85__testmultiplegenomes.RAST.CDS.1194, Carnobacterium_maltaromaticum_A41_bc85__testmultiplegenomes.RAST.CDS.860, Carnobacterium_maltaromaticum_A41_bc85__testmultiplegenomes.RAST.CDS.692, Carnobacterium_maltaromaticum_A41_bc85__testmultiplegenomes.RAST.CDS.1242, Carnobacterium_maltaromaticum_A41_bc85__testmultiplegenomes.RAST.CDS.1835, Carnobacterium_maltaromaticum_A41_bc85__testmultiplegenomes.RAST.CDS.372, Carnobacterium_maltaromaticum_A41_bc85__testmultiplegenomes.RAST.CDS.861, Carnobacterium_maltaromaticum_A41_bc85__testmultiplegenomes.RAST.CDS.572, Carnobacterium_maltaromaticum_A41_bc85__testmultiplegenomes.RAST.CDS.2238, Carnobacterium_maltaromaticum_A41_bc85__testmultiplegenomes.RAST.CDS.1703, Carnobacterium_maltaromaticum_A41_bc85__testmultiplegenomes.RAST.CDS.332, Carnobacterium_maltaromaticum_A41_bc85__testmultiplegenomes.RAST.CDS.1846, Carnobacterium_maltaromaticum_A41_bc85__testmultiplegenomes.RAST.CDS.1845, Carnobacterium_maltaromaticum_A41_bc85__testmultiplegenomes.RAST.CDS.1844, Carnobacterium_maltaromaticum_A41_bc85__testmultiplegenomes.RAST.CDS.1843, Carnobacterium_maltaromaticum_A41_bc85__testmultiplegenomes.RAST.CDS.1656, Carnobacterium_maltaromaticum_A41_bc85__testmultiplegenomes.RAST.CDS.3909, Carnobacterium_maltaromaticum_A41_bc85__testmultiplegenomes.RAST.CDS.3910, Carnobacterium_maltaromaticum_A41_bc85__testmultiplegenomes.RAST.CDS.3272, Carnobacterium_maltaromaticum_A41_bc85__testmultiplegenomes.RAST.CDS.3274, Carnobacterium_maltaromaticum_A41_bc85__testmultiplegenomes.RAST.CDS.1290, Carnobacterium_maltaromaticum_A41_bc85__testmultiplegenomes.RAST.CDS.3273, Carnobacterium_maltaromaticum_A41_bc85__testmultiplegenomes.RAST.CDS.1291, Carnobacterium_maltaromaticum_A41_bc85__testmultiplegenomes.RAST.CDS.568, Carnobacterium_maltaromaticum_A41_bc85__testmultiplegenomes.RAST.CDS.3411, Carnobacterium_maltaromaticum_A41_bc85__testmultiplegenomes.RAST.CDS.3410, Carnobacterium_maltaromaticum_A41_bc85__testmultiplegenomes.RAST.CDS.1840, Carnobacterium_maltaromaticum_A41_bc85__testmultiplegenomes.RAST.CDS.1847, Carnobacterium_maltaromaticum_A41_bc85__testmultiplegenomes.RAST.CDS.333